Pathway: Phenylalanine metabolism - Staphylococcus aureus subsp. aureus ED133
KEGG pathway sue00360
Organism: Staphylococcus aureus subsp. aureus ED133 (Prokaryotes > Bacteria > Bacilli > Staphylococcus)
The steps and any description are KEGG's general ones. This genome's genes are matched to them by orthology.
Class: Metabolism > Amino acid metabolism

Reactions:
* Phenylpyruvate <=> L-Phenylalanine. L-Phenylalanine + 2-Oxoglutarate <=> Phenylpyruvate + L-Glutamate (R00694, EC 2.6.1.9). Catalysed by histidinol-phosphate aminotransferase: hisC (SAOV_0758), SAOV_2728c.
* D-Phenylalanine <=> Phenylpyruvate. D-Phenylalanine + 2-Oxoglutarate <=> Phenylpyruvate + D-Glutamate (R01582, EC 2.6.1.21). Catalysed by D-alanine transaminase: SAOV_1736.
